AGORA2 Stenotrophomonas maltophilia K279a: Vitamin B2 metabolism
Organism: Stenotrophomonas maltophilia K279a
15 reactions and 19 genes.

- D-ribulose 5-phosphate(2-) => 3,4-dihydroxy-2-butanone 4-phosphate + Formate + H+ in the cytosol. 3,4-Dihydroxy-2-butanone-4-phosphate synthase (EC 4.1.99.12), encoded by 522373.3."3938_6.peg or 522373.3.695_6".peg. MetaNetX MNXR26412.
- 4-(1-D-Ribitylamino)-5-aminouracil + 3,4-dihydroxy-2-butanone 4-phosphate => 6,7-Dimethyl-8-(1-D-ribityl)lumazine + 2 H2O + phosphate in the cytosol. riboflavin synthase (EC 2.5.1.9), encoded by 522373.3.696_8.peg. MetaNetX MNXR82301.
- 2 6,7-Dimethyl-8-(1-D-ribityl)lumazine => 4-(1-D-Ribitylamino)-5-aminouracil + Riboflavin in the cytosol. riboflavin synthase (EC 2.5.1.9), encoded by 522373.3.694_10.peg. MetaNetX MNXR84099.
- ATP + Riboflavin => ADP + FMN + H+ in the cytosol. Riboflavin Kinase (EC 2.7.1.26), encoded by 522373.3.1287_17_19.peg. KEGG R00549; MetaNetX MNXR103429.
- FMN + H2O => phosphate + Riboflavin in the cytosol. Acid Phosphatase (FMN) (EC 3.1.3.2), encoded by WP_044571003.1. MetaNetX MNXR68280.
- ATP + FMN + H+ => FAD + Diphosphate in the cytosol. FMN Adenylyltransferase (EC 2.7.7.2), encoded by 522373.3.1287_17_19.peg. Rhea 17240; KEGG R00161; MetaNetX MNXR95501.
- FMN + H+ + NADH => Reduced FMN + NAD+ in the cytosol. FMN reductase (EC 1.5.1.29), encoded by WP_012480321.1 or WP_012479981.1 or SMLT_RS10100 or SMLT_RS12325 or WP_005410279.1. MetaNetX MNXR69003.
- 2,5-Diamino-6-(ribosylamino)-4-(3H)-pyrimidinone 5-phosphate + H2O + H+ => 5-Amino-6-(5-phosphoribosylamino)uracil + Ammonium in the cytosol. diaminohydroxyphosphoribosylaminopryrimidine deaminase (25drapp) (EC 3.5.4.26), encoded by 522373.3.690_2_5.peg.
- 5-Amino-6-(5-phosphoribosylamino)uracil + H+ + NADPH => 5-Amino-6-(5-phosphoribitylamino)uracil + NADP+ in the cytosol. 5-amino-6-(5-phosphoribosylamino)uracil reductase (EC 1.1.1.193), encoded by 522373.3.690_2_5.peg. MetaNetX MNXR745.
- 5-Amino-6-(5-phosphoribitylamino)uracil + H2O => 4-(1-D-Ribitylamino)-5-aminouracil + phosphate in the cytosol. pyrimidine phosphatase (EC 3.1.3.-), encoded by WP_012481087.1. MetaNetX MNXR4352.
- 4 Fe2+ + 4 H+ + O2 => 4 Fe3+ + 2 H2O in the cytosol. Ferroxidase (EC 1.16.3.1), encoded by SMLT_RS17560. MetaNetX MNXR2250.
- GTP + 3 H2O => 2,5-Diamino-6-hydroxy-4-(5-phosphoribosylamino)-pyrimidine + Formate + 2 H+ + Diphosphate in the cytosol. GTP cyclohydrolase II (EC 3.5.4.25), encoded by 522373.3."3938_6.peg or 522373.3.695_6".peg. MetaNetX MNXR2835.
- 2,5-Diamino-6-hydroxy-4-(5-phosphoribosylamino)-pyrimidine + H2O + H+ => 5-Amino-6-(5-phosphoribosylamino)uracil + Ammonium in the cytosol. diaminohydroxyphosphoribosylaminopyrimidine deaminase (EC 3.5.4.26), encoded by SMLT_RS03440 and SMLT_RS03440. MetaNetX MNXR82287.
- ATP + GTP => AMP + Guanosine 3-diphosphate 5-triphosphate + H+ in the cytosol. GTP diphosphokinase (EC 2.7.6.5), encoded by SMLT_RS18290 or SMLT_RS17545. MetaNetX MNXR69192.
- H2O + NMN => phosphate + N-Ribosylnicotinamide in the cytosol. 5-Nucleotidase (dTMP) (EC 3.1.3.35, 3.1.3.5, 3.1.3.89), encoded by SMLT_RS15070 or K7574_RS13235. MetaNetX MNXR15016.

Genes: WP_044571003.1, 522373.3.690_2_5.peg, 522373.3."3938_6.peg, 522373.3.695_6".peg, SMLT_RS03440, SMLT_RS17560, 522373.3.1287_17_19.peg, WP_012480321.1, WP_012479981.1, SMLT_RS10100, SMLT_RS12325, WP_005410279.1, SMLT_RS18290, SMLT_RS17545, SMLT_RS15070, K7574_RS13235, WP_012481087.1, 522373.3.696_8.peg, 522373.3.694_10.peg